Path2Models BMID000000142433: Novobiocin biosynthesis
Organism: Coprococcus sp. ART55/1
1 reaction and 2 genes.
The model assigns no subsystems; reactions are grouped by the KEGG pathway of their KEGG reaction, so a group may be only a fragment of its pathway. Arrows are two-way because the pipeline did not curate directions.

1. L-tyrosine:2-oxoglutarate aminotransferase (MNXR32524_i), EC 2.6.1.1, 2.6.1.5, 2.6.1.57, 2.6.1.9
   2-oxoglutarate + L-tyrosine zwitterion <-> 3-(4-hydroxyphenyl)pyruvate + L-glutamate  (intracellular)
   Genes: CCU_20320 or CCU_15780
   KEGG R00734

Genes: CCU_20320, CCU_15780